A KEGG organism pathway
Organism: Ottowia testudinis (Prokaryotes > Bacteria > Betaproteobacteria > Ottowia) (part 2 of 2)
Derived from the reference map by orthology, which does not show that the pathway is active here.

Further reactions
* Succinate semialdehyde <=> Succinate. Succinate semialdehyde + NADP+ + H2O <=> Succinate + NADPH + H+ (R00714, EC 1.2.1.16, 1.2.1.79). Catalysed by succinate-semialdehyde dehydrogenase / glutarate-semialdehyde dehydrogenase: J1M35_02380, J1M35_16085.
* (S)-3-Hydroxybutanoyl-CoA <=> Acetoacetyl-CoA. (S)-3-Hydroxybutanoyl-CoA + NADP+ <=> Acetoacetyl-CoA + NADPH + H+ (R01976, EC 1.1.1.157). Catalysed by 3-hydroxybutyryl-CoA dehydrogenase: J1M35_14255, J1M35_19145.
* 3-Methyl-cis,cis-hexadienedioate <=> 3-Methylmuconolactone (R09229, EC 5.5.1.1). Catalysed by muconate cycloisomerase: J1M35_16365.
* Oxaloacetate <=> Phosphoenolpyruvate. GTP + Oxaloacetate <=> GDP + Phosphoenolpyruvate + CO2 (R00431, EC 4.1.1.32). Catalysed by phosphoenolpyruvate carboxykinase (GTP): J1M35_01820.
* Oxaloacetate <=> Phosphoenolpyruvate. ITP + Oxaloacetate <=> IDP + Phosphoenolpyruvate + CO2 (R00726, EC 4.1.1.32). Catalysed by phosphoenolpyruvate carboxykinase (GTP): J1M35_01820.
* L-Glutamate <=> L-Glutamine. 2 L-Glutamate + NADP+ <=> L-Glutamine + 2-Oxoglutarate + NADPH + H+ (R00114, EC 1.4.1.13). Catalysed by glutamate synthase (NADPH) large chain: J1M35_03815; glutamate synthase (NADPH) small chain: J1M35_03825.
* L-Glutamate <=> 2-Oxoglutarate. L-Glutamate + NAD+ + H2O <=> 2-Oxoglutarate + Ammonia + NADH + H+ (R00243, EC 1.4.1.3). Catalysed by glutamate dehydrogenase (NAD(P)+): J1M35_00480.
* 2-Oxoglutarate <=> Succinyl-CoA. 2-Oxoglutarate + CoA + NAD+ <=> Succinyl-CoA + CO2 + NADH + H+ (R08549, EC 1.2.1.105). Catalysed by 2-oxoglutarate dehydrogenase E1 component: J1M35_15275; dihydrolipoyl dehydrogenase: lpdA; 2-oxoglutarate dehydrogenase E2 component (dihydrolipoamide succinyltransferase): odhB (J1M35_15270).
* 4-Aminobutanoate <=> Succinate semialdehyde. 4-Aminobutanoate + 2-Oxoglutarate <=> Succinate semialdehyde + L-Glutamate (R01648, EC 2.6.1.19). Catalysed by 4-aminobutyrate aminotransferase: gabT (J1M35_03640); 5-aminovalerate/4-aminobutyrate aminotransferase: gabT.
* L-Glutamate <=> L-Glutamyl-tRNA(Glu). tRNA(Glu) + L-Glutamate + ATP <=> L-Glutamyl-tRNA(Glu) + Diphosphate + AMP (R05578, EC 6.1.1.17). Catalysed by glutamyl-tRNA synthetase: J1M35_16045.
* L-Glutamyl-tRNA(Glu) <=> (S)-4-Amino-5-oxopentanoate. L-Glutamyl-tRNA(Glu) + NADPH + H+ <=> (S)-4-Amino-5-oxopentanoate + tRNA(Glu) + NADP+ (R04109, EC 1.2.1.70). Catalysed by glutamyl-tRNA reductase: J1M35_17010.
* (S)-4-Amino-5-oxopentanoate <=> 5-Aminolevulinate. 5-Aminolevulinate <=> (S)-4-Amino-5-oxopentanoate (R02272, EC 5.4.3.8). Catalysed by glutamate-1-semialdehyde 2,1-aminomutase: hemL (J1M35_04595).
* 5-Aminolevulinate <=> Porphobilinogen. 2 5-Aminolevulinate <=> Porphobilinogen + 2 H2O (R00036, EC 4.2.1.24). Catalysed by porphobilinogen synthase: hemB (J1M35_19970).
* Porphobilinogen <=> Hydroxymethylbilane. 4 Porphobilinogen + H2O <=> Hydroxymethylbilane + 4 Ammonia (R00084, EC 2.5.1.61). Catalysed by hydroxymethylbilane synthase: hemC (J1M35_12105).
* Hydroxymethylbilane <=> Uroporphyrinogen III. Hydroxymethylbilane <=> Uroporphyrinogen III + H2O (R03165, EC 4.2.1.75). Catalysed by uroporphyrinogen III methyltransferase / synthase: J1M35_12095.
* Uroporphyrinogen III <=> Precorrin 2. 2 S-Adenosyl-L-methionine + Uroporphyrinogen III <=> 2 S-Adenosyl-L-homocysteine + Precorrin 2 (R03194, EC 2.1.1.107). Catalysed by uroporphyrin-III C-methyltransferase: cobA (J1M35_07810); uroporphyrinogen III methyltransferase / synthase: J1M35_12095.
* Isocitrate <=> Glyoxylate. Isocitrate <=> Succinate + Glyoxylate (R00479, EC 4.1.3.1). Catalysed by isocitrate/methylisocitrate lyase: aceA (J1M35_12570).
* 3-Phospho-D-glycerate <=> 3-Phosphonooxypyruvate. 3-Phospho-D-glycerate + NAD+ <=> 3-Phosphonooxypyruvate + NADH + H+ (R01513, EC 1.1.1.95). Catalysed by D-3-phosphoglycerate dehydrogenase / 2-oxoglutarate reductase: J1M35_01590, J1M35_14260.
* D-Ribose 5-phosphate <=> 5-Phospho-alpha-D-ribose 1-diphosphate. ATP + D-Ribose 5-phosphate <=> AMP + 5-Phospho-alpha-D-ribose 1-diphosphate (R01049, EC 2.7.6.1). Catalysed by ribose-phosphate pyrophosphokinase: J1M35_07060.
* D-Lysine <=> 6-Amino-2-oxohexanoate. D-Lysine + 2-Oxo acid <=> 6-Amino-2-oxohexanoate + D-Amino acid (R02851, EC 2.6.1.21). Catalysed by D-alanine transaminase: J1M35_19730.
* Delta1-Piperideine-2-carboxylate <=> L-Pipecolate. L-Pipecolate + NAD+ <=> Delta1-Piperideine-2-carboxylate + NADH + H+ (R02201, EC 1.5.1.1). Catalysed by 1-piperideine-2-carboxylate/1-pyrroline-2-carboxylate reductase [NAD(P)H]: J1M35_04290.
* L-Serine <=> O-Acetyl-L-serine. L-Serine + Acetyl-CoA <=> O-Acetyl-L-serine + CoA (R00586, EC 2.3.1.30). Catalysed by serine O-acetyltransferase: cysE (J1M35_07745), J1M35_10280.
* Hydrogen sulfide + O-Acetyl-L-serine <=> Acetate + L-Cysteine. O-Acetyl-L-serine + Hydrogen sulfide <=> L-Cysteine + Acetate (R00897, EC 2.5.1.47). Catalysed by cysteine synthase: cysK (J1M35_03735).
* L-Serine <=> 5,10-Methylenetetrahydromethanopterin. L-Serine + 5,6,7,8-Tetrahydromethanopterin <=> 5,10-Methylenetetrahydromethanopterin + Glycine + H2O (R09099, EC 2.1.2.1). Catalysed by glycine hydroxymethyltransferase: J1M35_12245.
* 2-Phospho-D-glycerate <=> 3-Phospho-D-glycerate (R01518, EC 5.4.2.11). Catalysed by 2,3-bisphosphoglycerate-dependent phosphoglycerate mutase: gpmA (J1M35_16815); 2,3-bisphosphoglycerate-dependent phosphoglycerate mutase: J1M35_07510, J1M35_17655.
* alpha-D-Glucose 6-phosphate <=> beta-D-Fructose 6-phosphate (R02740, EC 5.3.1.9). Catalysed by glucose-6-phosphate isomerase: pgi.
* 4-Maleylacetoacetate <=> 4-Fumarylacetoacetate (R03181, EC 5.2.1.2). Catalysed by maleylacetoacetate isomerase: maiA (J1M35_12975).
* 3-Fumarylpyruvate <=> Fumarate + Pyruvate. 3-Fumarylpyruvate + H2O <=> Fumarate + Pyruvate (R01085, EC 3.7.1.20). Catalysed by fumarylpyruvate hydrolase: J1M35_19080.
* Formate <=> CO2. Formate + NAD+ <=> H+ + CO2 + NADH (R00519, EC 1.17.1.9). Catalysed by formate dehydrogenase major subunit: fdhF (J1M35_05345), fdnG (J1M35_05810); formate dehydrogenase iron-sulfur subunit: fdxH (J1M35_05805); formate dehydrogenase subunit gamma: J1M35_05800; formate dehydrogenase beta subunit: J1M35_05340.
* Benzoyl-CoA <=> 2,3-Epoxy-2,3-dihydrobenzoyl-CoA. Benzoyl-CoA + NADPH + H+ + Oxygen <=> 2,3-Epoxy-2,3-dihydrobenzoyl-CoA + NADP+ + H2O (R09555, EC 1.14.13.208). Catalysed by benzoyl-CoA 2,3-epoxidase subunit A: boxA (J1M35_05290); benzoyl-CoA 2,3-epoxidase subunit B: boxB (J1M35_05285).
* 4-Hydroxybenzoate <=> 4-Hydroxybenzoyl-CoA. 4-Hydroxybenzoyl-CoA + H2O <=> 4-Hydroxybenzoate + CoA (R01301, EC 3.1.2.23). Catalysed by 4-hydroxybenzoyl-CoA thioesterase: J1M35_11655.
* Benzoate <=> Benzoyl-CoA. ATP + Benzoate + CoA <=> AMP + Diphosphate + Benzoyl-CoA (R01422, EC 6.2.1.25). Catalysed by benzoate-CoA ligase: J1M35_05270.
* 2,3-Dihydroxytoluene <=> 2-Hydroxy-6-keto-2,4-heptadienoate. 2,3-Dihydroxytoluene + Oxygen <=> 2-Hydroxy-6-keto-2,4-heptadienoate (R04089, EC 1.13.11.2). Catalysed by catechol 2,3-dioxygenase: J1M35_00070.
* S-(Hydroxymethyl)glutathione <=> S-Formylglutathione. S-(Hydroxymethyl)glutathione + NAD+ <=> S-Formylglutathione + NADH + H+ (R06983, EC 1.1.1.284). Catalysed by S-(hydroxymethyl)glutathione dehydrogenase / alcohol dehydrogenase: J1M35_00575.
* S-Formylglutathione <=> Formate. S-Formylglutathione + H2O <=> Formate + Glutathione (R00527, EC 3.1.2.12). Catalysed by S-formylglutathione hydrolase: fghA (J1M35_00570).
* Toluene <=> o-Cresol. Toluene + Oxygen + NADH + H+ <=> o-Cresol + NAD+ + H2O (R03560, EC 1.14.13.243). Catalysed by phenol/toluene 2-monooxygenase (NADH) P3/A3: J1M35_00090; phenol/toluene 2-monooxygenase (NADH) P1/A1: J1M35_00100; phenol/toluene 2-monooxygenase (NADH) P2/A2: J1M35_00095; phenol/toluene 2-monooxygenase (NADH) P4/A4: J1M35_00085; phenol/toluene 2-monooxygenase (NADH) P5/A5: J1M35_00080; phenol/toluene 2-monooxygenase (NADH) P0/A0: J1M35_00105.
* o-Cresol <=> 2,3-Dihydroxytoluene. o-Cresol + Oxygen + NADH + H+ <=> 2,3-Dihydroxytoluene + NAD+ + H2O (R03608, EC 1.14.13.243). Catalysed by phenol/toluene 2-monooxygenase (NADH) P3/A3: J1M35_00090; phenol/toluene 2-monooxygenase (NADH) P1/A1: J1M35_00100; phenol/toluene 2-monooxygenase (NADH) P2/A2: J1M35_00095; phenol/toluene 2-monooxygenase (NADH) P4/A4: J1M35_00085; phenol/toluene 2-monooxygenase (NADH) P5/A5: J1M35_00080; phenol/toluene 2-monooxygenase (NADH) P0/A0: J1M35_00105.
* D-Gluconic acid <=> 6-Phospho-D-gluconate. ATP + D-Gluconic acid <=> ADP + 6-Phospho-D-gluconate (R01737, EC 2.7.1.12). Catalysed by gluconokinase: J1M35_16635.
* D-Gluconic acid <=> 2-Keto-D-gluconic acid. D-Gluconic acid + NADP+ <=> 2-Keto-D-gluconic acid + NADPH + H+ (R01739, EC 1.1.1.215). Catalysed by glyoxylate/hydroxypyruvate/2-ketogluconate reductase: J1M35_12455.
* L-Aspartate 4-semialdehyde <=> (2S,4S)-4-Hydroxy-2,3,4,5-tetrahydrodipicolinate. L-Aspartate 4-semialdehyde + Pyruvate <=> (2S,4S)-4-Hydroxy-2,3,4,5-tetrahydrodipicolinate + H2O (R10147, EC 4.3.3.7). Catalysed by 4-hydroxy-tetrahydrodipicolinate synthase: J1M35_09535, J1M35_12645.
* Pimeloyl-CoA <=> 6-Carboxyhex-2-enoyl-CoA. Pimeloyl-CoA + NAD+ <=> 6-Carboxyhex-2-enoyl-CoA + NADH + H+ (R05311, EC 1.3.1.62). Catalysed by pimeloyl-CoA dehydrogenase large subunit: J1M35_06160; pimeloyl-CoA dehydrogenase small subunit: J1M35_06155.
* 3-Hydroxypimeloyl-CoA <=> 3-Oxopimeloyl-CoA. 3-Hydroxypimeloyl-CoA + NAD+ <=> 3-Oxopimeloyl-CoA + NADH + H+ (R05305, EC 1.1.1.35). Catalysed by 3-hydroxyacyl-CoA dehydrogenase / enoyl-CoA hydratase / 3-hydroxybutyryl-CoA epimerase: J1M35_18975; 3-hydroxyacyl-CoA dehydrogenase: J1M35_09760, J1M35_18650.
* 3-Oxopimeloyl-CoA <=> Glutaryl-CoA. 3-Oxopimeloyl-CoA + CoA <=> Glutaryl-CoA + Acetyl-CoA (R05586, EC 2.3.1.16). Catalysed by acetyl-CoA acyltransferase: J1M35_09765, J1M35_18645.
* Xanthine <=> Urate. Xanthine + NAD+ + H2O <=> Urate + NADH + H+ (R02103, EC 1.17.1.4). Catalysed by xanthine dehydrogenase small subunit: xdhA (J1M35_04365).
* 5-Hydroxyisourate <=> 5-Hydroxy-2-oxo-4-ureido-2,5-dihydro-1H-imidazole-5-carboxylate. 5-Hydroxyisourate + H2O <=> 5-Hydroxy-2-oxo-4-ureido-2,5-dihydro-1H-imidazole-5-carboxylate (R06601, EC 3.5.2.17). Catalysed by 5-hydroxyisourate hydrolase: uraH (J1M35_09145).
* (S)-Allantoin <=> Allantoate. (S)-Allantoin + H2O <=> Allantoate (R02425, EC 3.5.2.5). Catalysed by allantoinase: puuE (J1M35_09135).
* Ammonia <=> L-Glutamine. ATP + L-Glutamate + Ammonia <=> ADP + Orthophosphate + L-Glutamine (R00253, EC 6.3.1.2). Catalysed by glutamine synthetase: glnA (J1M35_08620).
* (S)-Allantoin <=> (R)(-)-Allantoin (R03925, EC 5.1.99.3). Catalysed by allantoin racemase: J1M35_01970.
* Sulfate <=> Adenylyl sulfate. ADP + Sulfate <=> Orthophosphate + Adenylyl sulfate (R00530, EC 2.7.7.5). Catalysed by sulfate adenylyltransferase (ADP) / ATP adenylyltransferase: J1M35_13205.
* O-Succinyl-L-homoserine + Hydrogen sulfide <=> L-Homocysteine + Succinate (R01288, EC 2.5.1.-). Catalysed by O-succinylhomoserine sulfhydrylase: J1M35_16050.
* Anthranilate <=> Anthraniloyl-CoA. ATP + Anthranilate + CoA <=> AMP + Diphosphate + Anthraniloyl-CoA (R00982, EC 6.2.1.32). Catalysed by 2-aminobenzoate-CoA ligase: J1M35_18035.
* Anthraniloyl-CoA <=> 2-Amino-5-oxocyclohex-1-enecarbonyl-CoA. Anthraniloyl-CoA + Oxygen + 2 NADH + 2 H+ <=> 2-Amino-5-oxocyclohex-1-enecarbonyl-CoA + H2O + 2 NAD+ (R03998, EC 1.14.13.40). Catalysed by anthraniloyl-CoA monooxygenase: J1M35_18055.
* Anthraniloyl-CoA <=> 2-Amino-5-oxocyclohex-1-enecarbonyl-CoA. Anthraniloyl-CoA + Oxygen + 2 NADPH + 2 H+ <=> 2-Amino-5-oxocyclohex-1-enecarbonyl-CoA + H2O + 2 NADP+ (R03999, EC 1.14.13.40). Catalysed by anthraniloyl-CoA monooxygenase: J1M35_18055.
* Thiosulfate <=> Sulfite. Thiosulfate + Cyanide ion <=> Sulfite + Thiocyanate (R01931, EC 2.8.1.1). Catalysed by thiosulfate/3-mercaptopyruvate sulfurtransferase: J1M35_01620, J1M35_14300.
* D-Glucose 1-phosphate <=> UDP-glucose. UTP + D-Glucose 1-phosphate <=> Diphosphate + UDP-glucose (R00289, EC 2.7.7.9). Catalysed by UTP--glucose-1-phosphate uridylyltransferase: galU (J1M35_14295).
* UDP-glucose <=> UDP-glucuronate. UDP-glucose + H2O + 2 NAD+ <=> UDP-glucuronate + 2 NADH + 2 H+ (R00286, EC 1.1.1.22). Catalysed by UDPglucose 6-dehydrogenase: J1M35_20135.
* O-Phospho-L-serine <=> L-Serine. O-Phospho-L-serine + H2O <=> L-Serine + Orthophosphate (R00582, EC 3.1.3.3). Catalysed by phosphoserine phosphatase: serB (J1M35_16580).
* Ethanol <=> Acetaldehyde. Ethanol + NAD+ <=> Acetaldehyde + NADH + H+ (R00754, EC 1.1.1.1). Catalysed by S-(hydroxymethyl)glutathione dehydrogenase / alcohol dehydrogenase: J1M35_00575; alcohol dehydrogenase, propanol-preferring: J1M35_02365; alcohol / (R,R)-butanediol / aldehyde dehydrogenase: J1M35_02385.
* D-Fructose 1-phosphate <=> Glycerone phosphate. D-Fructose 1-phosphate <=> Glycerone phosphate + D-Glyceraldehyde (R02568, EC 4.1.2.13). Catalysed by fructose-bisphosphate aldolase, class II: J1M35_01555.
* Butanal <=> Butanoyl-CoA. Butanal + CoA + NAD+ <=> Butanoyl-CoA + NADH + H+ (R01172, EC 1.2.1.10, 1.2.1.87). Catalysed by acetaldehyde/propanal dehydrogenase: J1M35_00050.
* Butanoyl-CoA <=> Crotonoyl-CoA. Butanoyl-CoA + FAD <=> FADH2 + Crotonoyl-CoA (R01175, EC 1.3.8.1). Catalysed by butyryl-CoA dehydrogenase: J1M35_20355.
* Benzoyl phosphate <=> Benzoate. Benzoyl phosphate + H2O <=> Benzoate + Orthophosphate (R01421, EC 3.6.1.7). Catalysed by acylphosphatase: J1M35_00935.
* Pyridoxamine <=> Pyridoxal. Pyridoxamine + H2O + Oxygen <=> Pyridoxal + Ammonia + Hydrogen peroxide (R01710, EC 1.4.3.5). Catalysed by pyridoxamine 5'-phosphate oxidase: pdxH (J1M35_06315).
* Pyridoxine <=> Pyridoxal. Pyridoxine + Oxygen <=> Pyridoxal + Hydrogen peroxide (R01711, EC 1.4.3.5). Catalysed by pyridoxamine 5'-phosphate oxidase: pdxH.
* L-Homoserine <=> O-Phospho-L-homoserine. ATP + L-Homoserine <=> ADP + O-Phospho-L-homoserine (R01771, EC 2.7.1.39). Catalysed by homoserine kinase type II: J1M35_07585.
* O-Phospho-L-homoserine <=> L-Threonine. O-Phospho-L-homoserine + H2O <=> L-Threonine + Orthophosphate (R01466, EC 4.2.3.1). Catalysed by threonine synthase: J1M35_12675.
* L-Homoserine <=> L-Aspartate 4-semialdehyde. L-Homoserine + NAD+ <=> L-Aspartate 4-semialdehyde + NADH + H+ (R01773, EC 1.1.1.3). Catalysed by homoserine dehydrogenase: J1M35_12690.
* L-Homoserine <=> L-Aspartate 4-semialdehyde. L-Homoserine + NADP+ <=> L-Aspartate 4-semialdehyde + NADPH + H+ (R01775, EC 1.1.1.3). Catalysed by homoserine dehydrogenase: J1M35_12690.
* L-Homoserine <=> O-Succinyl-L-homoserine. Succinyl-CoA + L-Homoserine <=> CoA + O-Succinyl-L-homoserine (R01777, EC 2.3.1.46). Catalysed by homoserine O-acetyltransferase/O-succinyltransferase: J1M35_20430.
* 2,4-Diketo-3-deoxy-L-fuconate <=> (S)-Lactate. 2,4-Diketo-3-deoxy-L-fuconate + H2O <=> (S)-Lactate + Pyruvate (R10691, EC 3.7.1.26). Catalysed by 2,4-didehydro-3-deoxy-L-rhamnonate hydrolase: J1M35_18670.
* Trimethylamine N-oxide <=> Trimethylamine. Trimethylamine + 2 Ferricytochrome c + H2O <=> Trimethylamine N-oxide + 2 Ferrocytochrome c + 2 H+ (R02560, EC 1.7.2.3). Catalysed by trimethylamine-N-oxide reductase (cytochrome c): J1M35_06025.
* N-Succinyl-LL-2,6-diaminoheptanedioate <=> LL-2,6-Diaminoheptanedioate. N-Succinyl-LL-2,6-diaminoheptanedioate + H2O <=> Succinate + LL-2,6-Diaminoheptanedioate (R02734, EC 3.5.1.18). Catalysed by succinyl-diaminopimelate desuccinylase: dapE (J1M35_09195).
* LL-2,6-Diaminoheptanedioate <=> meso-2,6-Diaminoheptanedioate (R02735, EC 5.1.1.7). Catalysed by diaminopimelate epimerase: dapF (J1M35_17860).
* meso-2,6-Diaminoheptanedioate <=> L-Lysine. meso-2,6-Diaminoheptanedioate <=> L-Lysine + CO2 (R00451, EC 4.1.1.20). Catalysed by diaminopimelate decarboxylase: lysA (J1M35_07780).
* 2-Carboxy-2,5-dihydro-5-oxofuran-2-acetate <=> 2-Oxo-2,3-dihydrofuran-5-acetate. 2-Carboxy-2,5-dihydro-5-oxofuran-2-acetate <=> 2-Oxo-2,3-dihydrofuran-5-acetate + CO2 (R03470, EC 4.1.1.44). Catalysed by 4-carboxymuconolactone decarboxylase: pcaC (J1M35_06755), J1M35_13030.
* Geranoyl-CoA <=> 3-(4-Methylpent-3-en-1-yl)pent-2-enedioyl-CoA. ATP + Geranoyl-CoA + HCO3- <=> ADP + Orthophosphate + 3-(4-Methylpent-3-en-1-yl)pent-2-enedioyl-CoA (R03494, EC 6.4.1.5). Catalysed by geranyl-CoA carboxylase alpha subunit: J1M35_19035; geranyl-CoA carboxylase beta subunit: J1M35_19050.
* 3-Hydroxy-3-(4-methylpent-3-en-1-yl)glutaryl-CoA <=> 7-Methyl-3-oxo-6-octenoyl-CoA. 3-Hydroxy-3-(4-methylpent-3-en-1-yl)glutaryl-CoA <=> 7-Methyl-3-oxo-6-octenoyl-CoA + Acetate (R08090, EC 4.1.3.4). Catalysed by hydroxymethylglutaryl-CoA lyase: J1M35_03175.
* 7-Methyl-3-oxo-6-octenoyl-CoA <=> 5-Methylhex-4-enoyl-CoA + Acetyl-CoA. 7-Methyl-3-oxo-6-octenoyl-CoA + CoA <=> 5-Methylhex-4-enoyl-CoA + Acetyl-CoA (R08091, EC 2.3.1.16). Catalysed by acetyl-CoA acyltransferase: J1M35_09765, J1M35_18645.
* (2E)-5-Methylhexa-2,4-dienoyl-CoA <=> 3-Hydroxy-5-methylhex-4-enoyl-CoA. (2E)-5-Methylhexa-2,4-dienoyl-CoA + H2O <=> 3-Hydroxy-5-methylhex-4-enoyl-CoA (R08093, EC 4.2.1.17). Catalysed by enoyl-CoA hydratase: J1M35_04395; 3-hydroxyacyl-CoA dehydrogenase / enoyl-CoA hydratase / 3-hydroxybutyryl-CoA epimerase: J1M35_18975.
* 3-Hydroxy-5-methylhex-4-enoyl-CoA <=> 5-Methyl-3-oxo-4-hexenoyl-CoA. 3-Hydroxy-5-methylhex-4-enoyl-CoA + NAD+ <=> 5-Methyl-3-oxo-4-hexenoyl-CoA + NADH + H+ (R08094, EC 1.1.1.35). Catalysed by 3-hydroxyacyl-CoA dehydrogenase / enoyl-CoA hydratase / 3-hydroxybutyryl-CoA epimerase: J1M35_18975.
* 5-Methyl-3-oxo-4-hexenoyl-CoA <=> 3-Methylcrotonyl-CoA. 5-Methyl-3-oxo-4-hexenoyl-CoA + CoA <=> 3-Methylcrotonyl-CoA + Acetyl-CoA (R08095, EC 2.3.1.16). Catalysed by acetyl-CoA acyltransferase: J1M35_09765, J1M35_18645.
* O-Phospho-L-serine <=> 3-Phosphonooxypyruvate. O-Phospho-L-serine + 2-Oxoglutarate <=> 3-Phosphonooxypyruvate + L-Glutamate (R04173, EC 2.6.1.52). Catalysed by phosphoserine aminotransferase: J1M35_01595.
* 2,3,4,5-Tetrahydrodipicolinate <=> (2S,4S)-4-Hydroxy-2,3,4,5-tetrahydrodipicolinate. 2,3,4,5-Tetrahydrodipicolinate + NAD+ + H2O <=> (2S,4S)-4-Hydroxy-2,3,4,5-tetrahydrodipicolinate + NADH + H+ (R04198, EC 1.17.1.8). Catalysed by 4-hydroxy-tetrahydrodipicolinate reductase: dapB (J1M35_02500).
* 2,3,4,5-Tetrahydrodipicolinate <=> (2S,4S)-4-Hydroxy-2,3,4,5-tetrahydrodipicolinate. 2,3,4,5-Tetrahydrodipicolinate + NADP+ + H2O <=> (2S,4S)-4-Hydroxy-2,3,4,5-tetrahydrodipicolinate + NADPH + H+ (R04199, EC 1.17.1.8). Catalysed by 4-hydroxy-tetrahydrodipicolinate reductase: dapB.
* 3-Chloro-cis,cis-muconate <=> Protoanemonin. 3-Chloro-cis,cis-muconate <=> Protoanemonin + Hydrochloric acid + CO2 (R05390, EC 5.5.1.1). Catalysed by muconate cycloisomerase: J1M35_16365.
* Protoanemonin <=> cis-Acetylacrylate. Protoanemonin + H2O <=> cis-Acetylacrylate (R05510, EC 3.1.1.45). Catalysed by carboxymethylenebutenolidase: J1M35_15800.
* 2,3,4,5-Tetrahydrodipicolinate <=> N-Succinyl-2-L-amino-6-oxoheptanedioate. Succinyl-CoA + 2,3,4,5-Tetrahydrodipicolinate + H2O <=> CoA + N-Succinyl-2-L-amino-6-oxoheptanedioate (R04365, EC 2.3.1.117). Catalysed by 2,3,4,5-tetrahydropyridine-2,6-dicarboxylate N-succinyltransferase: dapD (J1M35_09205).
* N-Succinyl-LL-2,6-diaminoheptanedioate <=> N-Succinyl-2-L-amino-6-oxoheptanedioate. N-Succinyl-LL-2,6-diaminoheptanedioate + 2-Oxoglutarate <=> N-Succinyl-2-L-amino-6-oxoheptanedioate + L-Glutamate (R04475, EC 2.6.1.17). Catalysed by acetylornithine/N-succinyldiaminopimelate aminotransferase: J1M35_09340; N-succinyldiaminopimelate aminotransferase: J1M35_09210.
* cis-4-Carboxymethylenebut-2-en-4-olide <=> 2-Maleylacetate. cis-4-Carboxymethylenebut-2-en-4-olide + H2O <=> 2-Maleylacetate (R03893, EC 3.1.1.45). Catalysed by carboxymethylenebutenolidase: J1M35_15800.
* 3-Sulfocatechol <=> 2-Hydroxymuconate. 3-Sulfocatechol + Oxygen + H2O <=> 2-Hydroxymuconate + Sulfite (R07795, EC 1.13.11.2). Catalysed by catechol 2,3-dioxygenase: J1M35_00070.
* 1,2-Dichloroethane <=> 2-Chloroethanol. 1,2-Dichloroethane + H2O <=> 2-Chloroethanol + Hydrochloric acid (R05284, EC 3.8.1.5). Catalysed by haloalkane dehalogenase: tadA (J1M35_10005).
* Chloroacetaldehyde <=> Chloroacetic acid. Chloroacetaldehyde + NAD+ + H2O <=> Chloroacetic acid + NADH + H+ (R05286, EC 1.2.1.3). Catalysed by aldehyde dehydrogenase (NAD+): J1M35_13685.
* 4-Methylmuconolactone <=> 3-Methyl-cis,cis-hexadienedioate (R05300, EC 5.5.1.1). Catalysed by muconate cycloisomerase: J1M35_16365.
* trans-1,3-Dichloropropene <=> trans-3-Chloro-2-propene-1-ol. trans-1,3-Dichloropropene + H2O <=> trans-3-Chloro-2-propene-1-ol + Hydrochloric acid (R05367, EC 3.8.1.5). Catalysed by haloalkane dehalogenase: tadA.
* trans-3-Chloro-2-propene-1-ol <=> trans-3-Chloroallyl aldehyde. trans-3-Chloro-2-propene-1-ol + NAD+ <=> trans-3-Chloroallyl aldehyde + NADH + H+ (R05233, EC 1.1.1.1). Catalysed by S-(hydroxymethyl)glutathione dehydrogenase / alcohol dehydrogenase: J1M35_00575; alcohol dehydrogenase, propanol-preferring: J1M35_02365.
* trans-3-Chloroallyl aldehyde <=> trans-3-Chloroacrylic acid. trans-3-Chloroallyl aldehyde + H2O <=> trans-3-Chloroacrylic acid + 2 H+ (R05237, EC 1.2.1.3). Catalysed by aldehyde dehydrogenase (NAD+): J1M35_13685.
* cis-1,3-Dichloropropene <=> cis-3-Chloro-2-propene-1-ol. cis-1,3-Dichloropropene + H2O <=> cis-3-Chloro-2-propene-1-ol + Hydrochloric acid (R05368, EC 3.8.1.5). Catalysed by haloalkane dehalogenase: tadA.
* cis-3-Chloro-2-propene-1-ol <=> cis-3-Chloroallyl aldehyde. cis-3-Chloro-2-propene-1-ol + NAD+ <=> cis-3-Chloroallyl aldehyde + NADH + H+ (R05234, EC 1.1.1.1). Catalysed by S-(hydroxymethyl)glutathione dehydrogenase / alcohol dehydrogenase: J1M35_00575; alcohol dehydrogenase, propanol-preferring: J1M35_02365.
* cis-3-Chloroallyl aldehyde <=> cis-3-Chloroacrylic acid. cis-3-Chloroallyl aldehyde + H2O <=> cis-3-Chloroacrylic acid + 2 H+ (R05238, EC 1.2.1.3). Catalysed by aldehyde dehydrogenase (NAD+): J1M35_13685.
* 1,3,4,6-Tetrachloro-1,4-cyclohexadiene <=> 2,4,5-Trichloro-2,5-cyclohexadiene-1-ol. 1,3,4,6-Tetrachloro-1,4-cyclohexadiene + H2O <=> 2,4,5-Trichloro-2,5-cyclohexadiene-1-ol + Hydrochloric acid (R05369, EC 3.8.1.5). Catalysed by haloalkane dehalogenase: tadA.
* 2,4,5-Trichloro-2,5-cyclohexadiene-1-ol <=> 2,5-Dichloro-2,5-cyclohexadiene-1,4-diol. 2,4,5-Trichloro-2,5-cyclohexadiene-1-ol + H2O <=> 2,5-Dichloro-2,5-cyclohexadiene-1,4-diol + Hydrochloric acid (R05370, EC 3.8.1.5). Catalysed by haloalkane dehalogenase: tadA.
* 3-Vinylcatechol <=> 2-Hydroxy-6-oxoocta-2,4,7-trienoate. 3-Vinylcatechol + Oxygen <=> 2-Hydroxy-6-oxoocta-2,4,7-trienoate (R05404, EC 1.13.11.2). Catalysed by catechol 2,3-dioxygenase: J1M35_00070.
* Benzoylacetyl-CoA <=> Benzoyl-CoA. Benzoylacetyl-CoA + CoA <=> Benzoyl-CoA + Acetyl-CoA (R05506, EC 2.3.1.16). Catalysed by acetyl-CoA acyltransferase: J1M35_09765, J1M35_18645.
* 3-(3-Hydroxyphenyl)propanoic acid <=> 3-(2,3-Dihydroxyphenyl)propanoate. 3-(3-Hydroxyphenyl)propanoic acid + Oxygen + NADH + H+ <=> 3-(2,3-Dihydroxyphenyl)propanoate + H2O + NAD+ (R06786, EC 1.14.13.127). Catalysed by 3-(3-hydroxy-phenyl)propionate hydroxylase: J1M35_11440.
* 4-Chlorocatechol <=> 5-Chloro-2-hydroxymuconic semialdehyde. 4-Chlorocatechol + Oxygen <=> 5-Chloro-2-hydroxymuconic semialdehyde (R05406, EC 1.13.11.2). Catalysed by catechol 2,3-dioxygenase: J1M35_00070.
* Lactoyl-CoA <=> (S)-Lactate. Lactoyl-CoA + Acetate <=> (S)-Lactate + Acetyl-CoA (R05508, EC 2.8.3.1). Catalysed by propionate CoA-transferase: J1M35_02630.
* cis-2-Chloro-4-carboxymethylenebut-2-en-1,4-olide <=> 2-Chloromaleylacetate. cis-2-Chloro-4-carboxymethylenebut-2-en-1,4-olide + H2O <=> 2-Chloromaleylacetate (R05511, EC 3.1.1.45). Catalysed by carboxymethylenebutenolidase: J1M35_15800.
* trans-4-Carboxymethylenebut-2-en-4-olide <=> 2-Maleylacetate. trans-4-Carboxymethylenebut-2-en-4-olide + H2O <=> 2-Maleylacetate (R06838, EC 3.1.1.45). Catalysed by carboxymethylenebutenolidase: J1M35_15800.
* 2,5-Dichloro-carboxymethylenebut-2-en-4-olide <=> 2,5-Dichloro-4-oxohex-2-enedioate. 2,5-Dichloro-carboxymethylenebut-2-en-4-olide + H2O <=> 2,5-Dichloro-4-oxohex-2-enedioate (R06835, EC 3.1.1.45). Catalysed by carboxymethylenebutenolidase: J1M35_15800.
* 1-Hydroxymethylnaphthalene <=> 1-Naphthaldehyde. 1-Hydroxymethylnaphthalene + NAD+ <=> 1-Naphthaldehyde + NADH + H+ (R06917, EC 1.1.1.1). Catalysed by S-(hydroxymethyl)glutathione dehydrogenase / alcohol dehydrogenase: J1M35_00575; alcohol dehydrogenase, propanol-preferring: J1M35_02365.
* (2-Naphthyl)methanol <=> 2-Naphthaldehyde. (2-Naphthyl)methanol + NAD+ <=> 2-Naphthaldehyde + NADH + H+ (R06927, EC 1.1.1.1). Catalysed by S-(hydroxymethyl)glutathione dehydrogenase / alcohol dehydrogenase: J1M35_00575; alcohol dehydrogenase, propanol-preferring: J1M35_02365.
* beta-1,2,3,4,5,6-Hexachlorocyclohexane <=> beta-2,3,4,5,6-Pentachlorocyclohexanol. beta-1,2,3,4,5,6-Hexachlorocyclohexane + H2O <=> beta-2,3,4,5,6-Pentachlorocyclohexanol + Hydrochloric acid (R07669, EC 3.8.1.5). Catalysed by haloalkane dehalogenase: tadA.
* beta-2,3,4,5,6-Pentachlorocyclohexanol <=> beta-2,3,5,6-Tetrachloro-1,4-cyclohexanediol. beta-2,3,4,5,6-Pentachlorocyclohexanol + H2O <=> beta-2,3,5,6-Tetrachloro-1,4-cyclohexanediol + Hydrochloric acid (R07670, EC 3.8.1.5). Catalysed by haloalkane dehalogenase: tadA.
* Trinitrotoluene <=> 4-Hydroxylamino-2,6-dinitrotoluene. Trinitrotoluene + 2 NADPH + 2 H+ <=> 4-Hydroxylamino-2,6-dinitrotoluene + 2 NADP+ + H2O (R08014, EC 1.-.-.-). Catalysed by N-ethylmaleimide reductase: J1M35_00560.
* Trinitrotoluene <=> 4-Hydroxylamino-2,6-dinitrotoluene. Trinitrotoluene + 2 NADH + 2 H+ <=> 4-Hydroxylamino-2,6-dinitrotoluene + 2 NAD+ + H2O (R08017, EC 1.-.-.-). Catalysed by N-ethylmaleimide reductase: J1M35_00560.
* Trinitrotoluene <=> 2-Hydroxylamino-4,6-dinitrotoluene. Trinitrotoluene + 2 NADH + 2 H+ <=> 2-Hydroxylamino-4,6-dinitrotoluene + 2 NAD+ + H2O (R08042, EC 1.-.-.-). Catalysed by N-ethylmaleimide reductase: J1M35_00560.
* Links (R)-(+)-Citronellal and Citronellate. (R)-(+)-Citronellal + NAD+ + H2O <=> Citronellate + NADH + H+ (R08087, EC 1.2.1.-). Catalysed by citronellol/citronellal dehydrogenase: J1M35_19055.
* Citronellyl-CoA <=> Geranoyl-CoA. Citronellyl-CoA + Acceptor <=> Geranoyl-CoA + Reduced acceptor (R08089, EC 1.3.99.-). Catalysed by citronellyl-CoA dehydrogenase: J1M35_19045.
* Links (S)-(-)-Citronellal and Citronellate. (S)-(-)-Citronellal + NAD+ + H2O <=> Citronellate + NADH + H+ (R08096, EC 1.2.1.-). Catalysed by citronellol/citronellal dehydrogenase: J1M35_19055.
* 5-Fluoromuconolactone <=> 2-Maleylacetate. 5-Fluoromuconolactone + H2O <=> 2-Maleylacetate + Hydrofluoric acid (R08120, EC 3.1.1.45). Catalysed by carboxymethylenebutenolidase: J1M35_15800.
* 3-Fluoro-cis,cis-muconate <=> 4-Fluoromuconolactone (R08116, EC 5.5.1.1). Catalysed by muconate cycloisomerase: J1M35_16365.
* 4-Fluoromuconolactone <=> 2-Maleylacetate. 4-Fluoromuconolactone + H2O <=> 2-Maleylacetate + Hydrofluoric acid (R08121, EC 3.1.1.45). Catalysed by carboxymethylenebutenolidase: J1M35_15800.
* 2,3,5-Trichlorodienelactone <=> 2,3,5-Trichloromaleylacetate. 2,3,5-Trichlorodienelactone + H2O <=> 2,3,5-Trichloromaleylacetate (R09136, EC 3.1.1.45). Catalysed by carboxymethylenebutenolidase: J1M35_15800.
* 3-Chloro-2-methyldienelactone <=> 3-Chloro-2-methylmaleylacetate. 3-Chloro-2-methyldienelactone + H2O <=> 3-Chloro-2-methylmaleylacetate (R09220, EC 3.1.1.45). Catalysed by carboxymethylenebutenolidase: J1M35_15800.
* 2-Chloro-5-methyl-cis-dienelactone <=> 2-Chloro-5-methylmaleylacetate. 2-Chloro-5-methyl-cis-dienelactone + H2O <=> 2-Chloro-5-methylmaleylacetate (R09222, EC 3.1.1.45). Catalysed by carboxymethylenebutenolidase: J1M35_15800.
* Links beta-Citronellol and (R)-(+)-Citronellal. beta-Citronellol + NAD+ <=> (R)-(+)-Citronellal + NADH + H+ (R10125, EC 1.1.1.-). Catalysed by citronellol/citronellal dehydrogenase: J1M35_19055.
* Links (-)-Citronellol and (S)-(-)-Citronellal. (-)-Citronellol + NAD+ <=> (S)-(-)-Citronellal + NADH + H+ (R10126, EC 1.1.1.-). Catalysed by citronellol/citronellal dehydrogenase: J1M35_19055.
* 3,24-Dioxocholest-4-en-26-oyl-CoA <=> 3-Oxochol-4-en-24-oyl-CoA. 3,24-Dioxocholest-4-en-26-oyl-CoA + CoA <=> 3-Oxochol-4-en-24-oyl-CoA + Propanoyl-CoA (R13467, EC 2.3.1.16). Catalysed by acetyl-CoA acyltransferase: J1M35_09765, J1M35_18645.
* 3,22-Dioxochol-4-en-24-oyl-CoA <=> 3-Oxopregnene-20-carboxyl-CoA. 3,22-Dioxochol-4-en-24-oyl-CoA + CoA <=> 3-Oxopregnene-20-carboxyl-CoA + Acetyl-CoA (R13471, EC 2.3.1.16). Catalysed by acetyl-CoA acyltransferase: J1M35_09765, J1M35_18645.
* (2E)-3-[(3aS,4S,5R,7aS)-5-Hydroxy-7a-methyl-1-oxooctahydro-1H-inden-4-yl]prop-2-enoyl-CoA <=> 3-[(3aS,4S,5R,7aS)-5-Hydroxy-7a-methyl-1-oxooctahydro-1H-inden-4-yl]-3-hydroxypropanoyl-CoA. (2E)-3-[(3aS,4S,5R,7aS)-5-Hydroxy-7a-methyl-1-oxooctahydro-1H-inden-4-yl]prop-2-enoyl-CoA + H2O <=> 3-[(3aS,4S,5R,7aS)-5-Hydroxy-7a-methyl-1-oxooctahydro-1H-inden-4-yl]-3-hydroxypropanoyl-CoA (R13477, EC 4.2.1.-). Catalysed by enoyl-CoA hydratase: J1M35_16305.
* 3-[(3aS,4S,5R,7aS)-5-Hydroxy-7a-methyl-1-oxooctahydro-1H-inden-4-yl]-3-oxopropanoyl-CoA <=> (3aS,4S,5R,7aS)-5-Hydroxy-7a-methyl-1-oxooctahydro-1H-indene-4-carboxyl-CoA + Acetyl-CoA. 3-[(3aS,4S,5R,7aS)-5-Hydroxy-7a-methyl-1-oxooctahydro-1H-inden-4-yl]-3-oxopropanoyl-CoA + CoA <=> (3aS,4S,5R,7aS)-5-Hydroxy-7a-methyl-1-oxooctahydro-1H-indene-4-carboxyl-CoA + Acetyl-CoA (R13479, EC 2.3.1.16). Catalysed by acetyl-CoA acyltransferase: J1M35_09765, J1M35_18645.
* 9-Carboxy-6-methyl-3,7-dioxononanoyl-CoA <=> 7-Carboxy-4-methyl-5-oxoheptanoyl-CoA. 9-Carboxy-6-methyl-3,7-dioxononanoyl-CoA + CoA <=> 7-Carboxy-4-methyl-5-oxoheptanoyl-CoA + Acetyl-CoA (R13483, EC 2.3.1.16). Catalysed by acetyl-CoA acyltransferase: J1M35_09765, J1M35_18645.

Other genes on the map
* fdx (J1M35_15305): ISC system 2Fe-2S type ferredoxin [K04755]

The pathway described above: Microbial metabolism in diverse environments - Ottowia testudinis
KEGG pathway otd01120

Modules complete in this genome
* Pentose phosphate pathway, non-oxidative phase, fructose-6P => ribose-5P (M00007)
* Benzene degradation, benzene => catechol (M00548)
* Sulfur oxidation, SOX system, thiosulfate => sulfate (M00595)
* Catechol meta-cleavage, catechol => acetyl-CoA / 4-methylcatechol => propanoyl-CoA (M00569)
* Sulfide oxidation, sulfide => sulfur (M00985)

Related pathways
* Glycolysis / Gluconeogenesis; Citrate cycle (TCA cycle); Pentose phosphate pathway; Fructose and mannose metabolism; Ascorbate and aldarate metabolism; Purine metabolism; Glycine, serine and threonine metabolism; Lysine biosynthesis; Lysine degradation; Tyrosine metabolism; Phenylalanine metabolism; Chlorocyclohexane and chlorobenzene degradation; Benzoate degradation; Fluorobenzoate degradation; Inositol phosphate metabolism; Pyruvate metabolism; Dioxin degradation; Xylene degradation; Toluene degradation; Chloroalkane and chloroalkene degradation; Naphthalene degradation; Aminobenzoate degradation; Glyoxylate and dicarboxylate metabolism; Nitrotoluene degradation; Styrene degradation; Methane metabolism; Carbon fixation by Calvin cycle; Other carbon fixation pathways; Vitamin B6 metabolism; Nicotinate and nicotinamide metabolism; Limonene degradation; Pinene, camphor and geraniol degradation; Nitrogen metabolism; Sulfur metabolism; Caprolactam degradation
